Protein assembly in Homo sapiens
Subsystem of Recon4_OVCA (SysBioChalmers/EnzymeConstrained_humanModels), a genome-scale metabolic model of Homo sapiens. It holds 3 reactions and 1 gene.

1. HMR_5156
   261 ATP + 3 glycyl-tRNA(gly) + 348 H2O + 3 L-alanyl-tRNA(ala) + L-arginyl-tRNA(arg) + L-asparaginyl-tRNA(asn) + 13 L-aspartyl-tRNA(asp) + L-cysteinyl-tRNA(cys) + 3 L-glutaminyl-tRNA(gln) + 9 L-glutamyl-tRNA(glu) + L-histidyl-tRNA(his) + 8 L-isoleucyl-tRNA(ile) + 10 L-leucyl-tRNA(leu) + 7 L-lysyl-tRNA(lys) + 5 L-methionyl-tRNA(met) + 3 L-phenylalanyl-tRNA(phe) + 5 L-prolyl-tRNA(pro) + 3 L-seryl-tRNA(ser) + L-threonyl-tRNA(thr) + 4 L-tyrosyl-tRNA(tyr) + 6 L-valyl-tRNA(val) => 261 ADP + mitoApo-[ACP] + 261 Pi + 3 tRNA(ala) + tRNA(arg) + tRNA(asn) + 13 tRNA(asp) + tRNA(cys) + 3 tRNA(gln) + 9 tRNA(glu) + 3 tRNA(gly) + tRNA(his) + 8 tRNA(ile) + 10 tRNA(leu) + 7 tRNA(lys) + 5 tRNA(met) + 3 tRNA(phe) + 5 tRNA(pro) + 3 tRNA(ser) + tRNA(thr) + 4 tRNA(tyr) + 6 tRNA(val)  (cytosol)

2. HMR_5166, EC 3.4.24.19
   801 ATP + 11 glycyl-tRNA(gly) + 1068 H2O + 23 L-alanyl-tRNA(ala) + 17 L-arginyl-tRNA(arg) + 5 L-asparaginyl-tRNA(asn) + 16 L-aspartyl-tRNA(asp) + 19 L-glutaminyl-tRNA(gln) + 30 L-glutamyl-tRNA(glu) + 6 L-histidyl-tRNA(his) + 41 L-leucyl-tRNA(leu) + 22 L-lysyl-tRNA(lys) + 4 L-methionyl-tRNA(met) + 8 L-phenylalanyl-tRNA(phe) + 10 L-prolyl-tRNA(pro) + 16 L-seryl-tRNA(ser) + 12 L-threonyl-tRNA(thr) + 5 L-tryptophanyl-tRNA(trp) + 7 L-tyrosyl-tRNA(tyr) + 15 L-valyl-tRNA(val) => 801 ADP + apoA1 + 801 Pi + 23 tRNA(ala) + 17 tRNA(arg) + 5 tRNA(asn) + 16 tRNA(asp) + 19 tRNA(gln) + 30 tRNA(glu) + 11 tRNA(gly) + 6 tRNA(his) + 41 tRNA(leu) + 22 tRNA(lys) + 4 tRNA(met) + 8 tRNA(phe) + 10 tRNA(pro) + 16 tRNA(ser) + 12 tRNA(thr) + 5 tRNA(trp) + 7 tRNA(tyr) + 15 tRNA(val)  (cytosol)
   Genes: BMP1

3. HMR_5171
   975 ATP + 28 glycyl-tRNA(gly) + 1300 H2O + 38 L-alanyl-tRNA(ala) + 23 L-arginyl-tRNA(arg) + 5 L-asparaginyl-tRNA(asn) + 14 L-aspartyl-tRNA(asp) + 6 L-cysteinyl-tRNA(cys) + 7 L-glutaminyl-tRNA(gln) + 15 L-glutamyl-tRNA(glu) + 10 L-histidyl-tRNA(his) + 6 L-isoleucyl-tRNA(ile) + 37 L-leucyl-tRNA(leu) + 14 L-lysyl-tRNA(lys) + 14 L-methionyl-tRNA(met) + 10 L-phenylalanyl-tRNA(phe) + 26 L-prolyl-tRNA(pro) + 25 L-seryl-tRNA(ser) + 10 L-threonyl-tRNA(thr) + 3 L-tryptophanyl-tRNA(trp) + 14 L-tyrosyl-tRNA(tyr) + 20 L-valyl-tRNA(val) => 975 ADP + apocytochrome-C + 975 Pi + 38 tRNA(ala) + 23 tRNA(arg) + 5 tRNA(asn) + 14 tRNA(asp) + 6 tRNA(cys) + 7 tRNA(gln) + 15 tRNA(glu) + 28 tRNA(gly) + 10 tRNA(his) + 6 tRNA(ile) + 37 tRNA(leu) + 14 tRNA(lys) + 14 tRNA(met) + 10 tRNA(phe) + 26 tRNA(pro) + 25 tRNA(ser) + 10 tRNA(thr) + 3 tRNA(trp) + 14 tRNA(tyr) + 20 tRNA(val)  (cytosol)